EMBL GEMs Nesterenkonia massiliensis NP1: Murein Recycling
Organism: Nesterenkonia massiliensis NP1
4 reactions and 2 genes.
The model file names no subsystems; reactions are grouped by the subsystem or pathway that their identifiers have in BiGG, VMH, KEGG or MetaCyc, so a group may be only a fragment of its pathway.

1. Murein L,D-endopeptidase (murein5px3p) (periplasm)
   H2O + Two disacharide linked murein units, pentapeptide corsslinked tripeptide (A2pm->A2pm) (middle of chain) → Two linked disacharide pentapeptide and tripeptide murein units (uncrosslinked, middle of chain)  (periplasm)
   Genes: WP_044495930.1

2. Murein lytic transglycosylase (murein4p3p) (periplasm)
   Two linked disacharide tetrapeptide and tripeptide murein units (uncrosslinked, middle of chain) → N-Acetyl-D-glucosamine(anhydrous)N-Acetylmuramyl-tripeptide + N-Acetyl-D-glucosamine(anhydrous)N-Acetylmuramyl-tetrapeptide  (periplasm)
   Genes: WP_081652723.1

3. N-Acetyl-D-glucosamine(anhydrous)N-Acetylmuramyl-tripeptide amidase (periplasm)
   N-Acetyl-D-glucosamine(anhydrous)N-Acetylmuramyl-tripeptide + H2O → L-alanine-D-glutamate-meso-2,6-diaminoheptanedioate + N-Acetyl-D-glucosamine(anhydrous)N-Acetylmuramic acid  (periplasm)

4. N-Acetyl-D-glucosamine(anhydrous)N-Acetylmuramyl-tetrapeptide amidase (periplasm)
   N-Acetyl-D-glucosamine(anhydrous)N-Acetylmuramyl-tetrapeptide + H2O → L-alanine-D-glutamate-meso-2,6-diaminoheptanedioate-D-alanine + N-Acetyl-D-glucosamine(anhydrous)N-Acetylmuramic acid  (periplasm)